One subsystem of 948102.3 (emmamglass/ProbioticsAndWomensHealth), a genome-scale metabolic model of Mycobacteroides franklinii: 20 reactions and 30 genes.
The model file names no subsystems; reactions are grouped by the subsystem or pathway that their identifiers have in BiGG, VMH, KEGG or MetaCyc, so a group may be only a fragment of its pathway.
The model names genes by KEGG entries, such as hrr:HZS55_19170. These are probably homologs, not this organism's own genes.

1. NAD diphosphatase, EC 3.6.1.22, 3.6.1.9
   H2O + NAD -> AMP + 2 H+ + Nicotinamide ribonucleotide  (cytosol)
   Genes: hrr:HZS55_19170 or mpa:MAP_3299c or mab:MAB_3513c

2. Nicotinamide ribonucleotide phosphohydrolase, EC 3.1.3.5
   Nicotinamide ribonucleotide + H2O <-> N-Ribosylnicotinamide + Phosphate  (cytosol)
   Genes: avi:Avi_3711 or bana:BARAN1_0251

3. N-Ribosylnicotinamide:orthophosphate ribosyltransferase, EC 2.4.2.1
   Phosphate + N-Ribosylnicotinamide <-> Nicotinamide + H+ + Ribose 1-phosphate  (cytosol)
   Genes: miz:BAB75_20925

4. Nicotinamidase, EC 3.5.1.19, 3.5.1.4
   H2O + Nicotinamide <-> NH3 + Niacin  (cytosol)
   Genes: miz:BAB75_07955

5. Nicotinate Phosphoribosyltransferase, EC 2.4.2.11
   PPi + Nicotinate ribonucleotide <-> PRPP + Niacin  (cytosol)
   Genes: miz:BAB75_07965 or aaxa:NCTC10138_01451

6. Nicotinamide-D-Ribonucleotide:Diphosphate Phospho-Alpha-D-Ribosyltransferase, EC 2.4.2.12
   PRPP + Nicotinamide -> PPi + Nicotinamide ribonucleotide  (cytosol)
   Genes: mabl:MMASJCM_0956

7. Atp:Nicotinamide-Nucleotide Adenylyltransferase, Nucleus, EC 2.7.7.1, 2.7.7.18
   ATP + Nicotinamide ribonucleotide <-> NAD + PPi  (cytosol)
   Genes: msal:DSM43276_01483 or gsn:YC6258_02135 or mul:MUL_3692

8. Nicotinamide-D-ribonucleotide amidohydrolase, EC 3.5.1.42
   H2O + Nicotinamide ribonucleotide <-> NH3 + Nicotinate ribonucleotide  (cytosol)
   Genes: msao:MYCSP_10760

9. Nicotinate D-ribonucleotide phosphohydrolase, EC 3.1.3.5
   H2O + Nicotinate ribonucleotide -> Nicotinate D-ribonucleoside + Phosphate  (cytosol)
   Genes: avi:Avi_3711 or bana:BARAN1_0251

10. Nicotinate D-ribonucleoside:orthophosphate ribosyltransferase, EC 2.4.2.1
   Nicotinate D-ribonucleoside + Phosphate <-> H+ + Niacin + Ribose 1-phosphate  (cytosol)
   Genes: miz:BAB75_20925

11. Deamino-NAD+ nucleotidohydrolase, EC 3.6.1.22, 3.6.1.9
   Deamido-NAD + H2O <-> AMP + 2 H+ + Nicotinate ribonucleotide  (cytosol)
   Genes: hrr:HZS55_19170 or mpa:MAP_3299c or mab:MAB_3513c

12. Atp:Nicotinamide-Nucleotide Adenylyltransferase, Nucleus, EC 2.7.7.1, 2.7.7.18
   ATP + Nicotinate ribonucleotide -> PPi + Deamido-NAD  (cytosol)
   Genes: msal:DSM43276_01483 or gsn:YC6258_02135 or mul:MUL_3692

13. Nad(+) Synthetase, EC 6.3.1.5, 6.3.5.1
   ATP + NH3 + Deamido-NAD -> NAD + PPi + AMP + 2 H+  (cytosol)
   Genes: msal:DSM43276_03221

14. N-ribosylnicotinamide ribohydrolase, EC 3.2.2.-, 3.2.2.1
   H2O + N-Ribosylnicotinamide -> beta-D-Ribofuranose + H+ + Nicotinamide  (cytosol)
   Genes: miz:BAB75_21195

15. L-Aspartate Oxidase, EC 1.4.3.16
   O2 + L-Aspartate -> Iminoaspartate + H2O2  (cytosol)
   Genes: mmv:MYCMA_1454

16. Quinolinate Synthase, EC 2.5.1.72
   Glycerone-phosphate + Iminoaspartate -> 2 H2O + Phosphate + H+ + Quinolinate  (cytosol)
   Genes: mmv:MYCMA_1455

17. (S)-6-Hydroxynicotine:oxygen oxidoreductase, EC 1.5.3.5
   (S)-6-Hydroxynicotine + H2O + O2 <-> 6-Hydroxypseudooxynicotine + H2O2  (cytosol)
   Genes: ag:CAA11306

18. Nad(P)(+) Transhydrogenase (B-Specific), EC 1.6.1.1, 1.6.1.2, 1.6.1.3
   NAD + NADPH <-> NADH + NADP  (cytosol)
   Genes: mche:BB28_15270 or miz:BAB75_25840 or msg:MSMEI_4010 or msal:DSM43276_02813 or msao:MYCSP_13700 or mab:MAB_4578c or miz:BAB75_25850 or mab:MAB_3032

19. Rxnbwi-19.X, EC 2.7.1.23
   ATP + NAD <-> NADP + ADP + H+  (cytosol)
   Genes: miz:BAB75_12585 or afs:AFR_33235

20. 2,3-Dimethylmalate pyruvate-lyase, EC 4.1.3.32
   2,3-Dimethylmalate <-> Pyruvate + Propionate  (cytosol)
   Genes: amq:AMETH_3328

Genes: miz:BAB75_07965, aaxa:NCTC10138_01451, avi:Avi_3711, bana:BARAN1_0251, hrr:HZS55_19170, mpa:MAP_3299c, mab:MAB_3513c, mmv:MYCMA_1454, ag:CAA11306, msal:DSM43276_01483, gsn:YC6258_02135, mul:MUL_3692, mche:BB28_15270, miz:BAB75_25840, msg:MSMEI_4010, msal:DSM43276_02813, msao:MYCSP_13700, mab:MAB_4578c, miz:BAB75_25850, mab:MAB_3032, msal:DSM43276_03221, miz:BAB75_20925, miz:BAB75_21195, miz:BAB75_07955, mabl:MMASJCM_0956, mmv:MYCMA_1455, miz:BAB75_12585, afs:AFR_33235, amq:AMETH_3328, msao:MYCSP_10760

Subsystem: Nicotinate and nicotinamide metabolism